Pathway: Alanine, aspartate and glutamate metabolism - Mesorhizobium sp. AaZ16
KEGG pathway meaa00250
Organism: Mesorhizobium sp. AaZ16 (Prokaryotes > Bacteria > Alphaproteobacteria > Mesorhizobium)
The steps and any description are KEGG's general ones. This genome's genes are matched to them by orthology.
Class: Metabolism > Amino acid metabolism

GABA (gamma-Aminobutyrate) shunt (module M00027, partly present)
1) L-Glutamate => 4-Aminobutanoate. Reaction R00261. No gene is listed for this step.
2) 4-Aminobutanoate <=> Succinate semialdehyde. 4-Aminobutanoate + 2-Oxoglutarate <=> Succinate semialdehyde + L-Glutamate (R01648, EC 2.6.1.19). Catalysed by 4-aminobutyrate aminotransferase / (S)-3-amino-2-methylpropionate transaminase / 5-aminovalerate transaminase: gabT (ACG873_20015). Alternatively: 4-Aminobutanoate + Pyruvate <=> Succinate semialdehyde + L-Alanine (R10178, EC 2.6.1.96). Catalysed by 4-aminobutyrate---pyruvate transaminase: ACG873_05505.
3) Succinate semialdehyde => Succinate. Succinate semialdehyde + NAD+ + H2O <=> Succinate + NADH + H+ (R00713, EC 1.2.1.16). Catalysed by succinate-semialdehyde dehydrogenase / glutarate-semialdehyde dehydrogenase: ACG873_03530, ACG873_14105, ACG873_17260, ACG873_32350. Alternatively: Succinate semialdehyde + NADP+ + H2O <=> Succinate + NADPH + H+ (R00714, EC 1.2.1.16, 1.2.1.79). Catalysed by succinate-semialdehyde dehydrogenase / glutarate-semialdehyde dehydrogenase: ACG873_03530, ACG873_14105, ACG873_17260, ACG873_32350.

Further reactions
- L-Glutamate <=> Ammonia + 2-Oxoglutarate. L-Glutamate + NAD+ + H2O <=> 2-Oxoglutarate + Ammonia + NADH + H+ (R00243, EC 1.4.1.2). Catalysed by glutamate dehydrogenase: ACG873_23100.
- L-Glutamate <=> Ammonia + 2-Oxoglutarate. L-Glutamate + NADP+ + H2O <=> 2-Oxoglutarate + Ammonia + NADPH + H+ (R00248, EC 1.4.1.13). Catalysed by glutamate synthase (NADPH) small chain: ACG873_19320.
- L-Glutamine + 2-Oxoglutarate => L-Glutamate. 2 L-Glutamate + NADP+ <=> L-Glutamine + 2-Oxoglutarate + NADPH + H+ (R00114, EC 1.4.1.13). Catalysed by glutamate synthase (NADPH) small chain: ACG873_19320.
- L-Glutamate => L-Glutamine. ATP + L-Glutamate + Ammonia <=> ADP + Orthophosphate + L-Glutamine (R00253, EC 6.3.1.2). Catalysed by glutamine synthetase: ACG873_09725, glnA (ACG873_09730), ACG873_10265, ACG873_19460, ACG873_19795, ACG873_30595.
- L-Glutamine => Ammonia + L-Glutamate. L-Glutamine + H2O <=> L-Glutamate + Ammonia (R00256, EC 3.5.1.2, 6.3.5.5). Catalysed by glutaminase: ACG873_12445; carbamoyl-phosphate synthase large subunit: carB (ACG873_17845); phosphoribosylformylglycinamidine synthase subunit PurQ / glutaminase: purQ (ACG873_12540).
- L-Glutamine => Carbamoyl phosphate. 2 ATP + L-Glutamine + HCO3- + H2O <=> 2 ADP + Orthophosphate + L-Glutamate + Carbamoyl phosphate (R00575, EC 6.3.5.5). Catalysed by carbamoyl-phosphate synthase large subunit: carB.
- L-Glutamine => D-Glucosamine 6-phosphate. L-Glutamine + D-Fructose 6-phosphate <=> L-Glutamate + D-Glucosamine 6-phosphate (R00768, EC 2.6.1.16). Catalysed by glutamine---fructose-6-phosphate transaminase (isomerizing): glmS (ACG873_09995), ACG873_26260.
- (S)-1-Pyrroline-5-carboxylate <=> L-Glutamate. (S)-1-Pyrroline-5-carboxylate + NAD+ + 2 H2O <=> L-Glutamate + NADH + H+ (R00707, EC 1.2.1.88). Catalysed by RHH-type transcriptional regulator, proline utilization regulon repressor / proline dehydrogenase / delta 1-pyrroline-5-carboxylate dehydrogenase: putA (ACG873_14075).
- (S)-1-Pyrroline-5-carboxylate <=> L-Glutamate. (S)-1-Pyrroline-5-carboxylate + NADP+ + 2 H2O <=> L-Glutamate + NADPH + H+ (R00708, EC 1.2.1.88). Catalysed by RHH-type transcriptional regulator, proline utilization regulon repressor / proline dehydrogenase / delta 1-pyrroline-5-carboxylate dehydrogenase: putA.
- Pyruvate => L-Alanine. L-Alanine + NAD+ + H2O <=> Pyruvate + Ammonia + NADH + H+ (R00396, EC 1.4.1.1). Catalysed by alanine dehydrogenase: ald (ACG873_09100).
- L-Alanine => Pyruvate. L-Alanine + Glyoxylate <=> Pyruvate + Glycine (R00369, EC 2.6.1.44). Catalysed by alanine-glyoxylate transaminase / serine-glyoxylate transaminase / serine-pyruvate transaminase: ACG873_00695.
- L-Aspartate <=> Oxaloacetate. L-Aspartate + 2-Oxoglutarate <=> Oxaloacetate + L-Glutamate (R00355, EC 2.6.1.1). Catalysed by aspartate aminotransferase: ACG873_17950.
- L-Aspartate => Oxaloacetate. L-Aspartate + H2O + Oxygen <=> Oxaloacetate + Ammonia + Hydrogen peroxide (R00357, EC 1.4.3.16). Catalysed by L-aspartate oxidase: ACG873_03005.
- L-Aspartate <=> L-Asparagine. ATP + L-Aspartate + L-Glutamine + H2O <=> AMP + Diphosphate + L-Asparagine + L-Glutamate (R00578, EC 6.3.5.4). Catalysed by asparagine synthase (glutamine-hydrolysing): asnB (ACG873_01090).
- L-Aspartate => N6-(1,2-Dicarboxyethyl)-AMP. GTP + IMP + L-Aspartate <=> GDP + Orthophosphate + N6-(1,2-Dicarboxyethyl)-AMP (R01135, EC 6.3.4.4). Catalysed by adenylosuccinate synthase: ACG873_22265, ACG873_23285.
- N6-(1,2-Dicarboxyethyl)-AMP => Fumarate. N6-(1,2-Dicarboxyethyl)-AMP <=> Fumarate + AMP (R01083, EC 4.3.2.2). Catalysed by adenylosuccinate lyase: purB (ACG873_11725).
- L-Aspartate => N-Carbamoyl-L-aspartate. Carbamoyl phosphate + L-Aspartate <=> Orthophosphate + N-Carbamoyl-L-aspartate (R01397, EC 2.1.3.2). Catalysed by aspartate carbamoyltransferase catalytic subunit: ACG873_11425.
- L-Aspartate => N-(L-Arginino)succinate. ATP + L-Citrulline + L-Aspartate <=> AMP + Diphosphate + N-(L-Arginino)succinate (R01954, EC 6.3.4.5). Catalysed by argininosuccinate synthase: ACG873_23860.
- N-(L-Arginino)succinate => Fumarate. N-(L-Arginino)succinate <=> Fumarate + L-Arginine (R01086, EC 4.3.2.1). Catalysed by argininosuccinate lyase: ACG873_31805.

Other genes on the map
- ACG873_32260
